Sphingolipid metabolism in Amycolatopsis mediterranei S699
Subsystem of Path2Models BMID000000142473, a genome-scale metabolic model of Amycolatopsis mediterranei S699. It holds 3 reactions and 12 genes.
The model assigns no subsystems; reactions are grouped by the KEGG pathway of their KEGG reaction, so a group may be only a fragment of its pathway. Arrows are two-way because the pipeline did not curate directions.

1. Digalactosylceramide galactohydrolase, EC 3.2.1.22
   H2O + lactosyl-N-acylsphingosine <=> D-galactosyl-N-acylsphingosine + D-galactopyranose  (intracellular)
   Genes: AMES_0851 or AMES_1733 or AMES_1837 or AMES_1907 or AMES_3604 or AMES_3705 or AMES_3867 or AMES_4982 or AMES_6702 or AMES_7275 or AMES_8853
   KEGG R04019, R06094

2. D-Glucosyl-N-acylsphingosine glucohydrolase, EC 3.2.1.45, 3.2.1.62
   H2O + beta-D-glucosyl-(1<->1)-ceramide <=> N-acylsphingosine + D-glucopyranose  (intracellular)
   Genes: AMES_8250
   KEGG R01498

3. UDP-glucose:N-acylsphingosine D-glucosyltransferase, EC 2.4.1.80
   H(+) + UDP + beta-D-glucosyl-(1<->1)-ceramide <=> N-acylsphingosine + UDP-D-glucose(2-)  (intracellular)
   Genes: AMES_8250
   KEGG R01497, R06275